Pathway: Selenocompound metabolism - Agathobacter rectalis DSM 17629
KEGG pathway ert00450
Organism: Agathobacter rectalis DSM 17629 (Prokaryotes > Bacteria > Clostridia > Agathobacter)
Genes are placed on KEGG's reference pathway by orthology. The organism may not use every step.
Class: Metabolism > Metabolism of other amino acids

## Reactions
* Hydrogen selenide => Selenophosphoric acid. ATP + Hydrogen selenide + H2O <=> AMP + Selenophosphoric acid + Orthophosphate (R03595, EC 2.7.9.3). Catalysed by selenide, water dikinase: EUR_06010.
* Selenate => Adenylyl selenate. ATP + Selenate <=> Diphosphate + Adenylyl selenate (R04929, EC 2.7.7.4). Catalysed by sulfate adenylyltransferase subunit 1: EUR_26630; sulfate adenylyltransferase subunit 2: EUR_26620.
* L-Selenocystathionine => Selenohomocysteine. L-Selenocystathionine + H2O <=> Selenohomocysteine + Ammonia + Pyruvate (R04941, EC 4.4.1.13). Catalysed by cysteine-S-conjugate beta-lyase: EUR_27950.
* Selenohomocysteine => L-Selenomethionine. Selenohomocysteine + 5-Methyltetrahydropteroyltri-L-glutamate <=> L-Selenomethionine + Tetrahydropteroyltri-L-glutamate (R09365, EC 2.1.1.13). Catalysed by 5-methyltetrahydrofolate--homocysteine methyltransferase: EUR_10190.
* Selenate => Selenite. Selenite + H2O + Ferricytochrome c <=> Selenate + Ferrocytochrome c (R07229, EC 1.97.1.9). Catalysed by putative selenate reductase molybdopterin-binding subunit: EUR_06060; putative selenate reductase FAD-binding subunit: EUR_06040.
* Selenite => Hydrogen selenide. Hydrogen selenide + 3 NADP+ + 3 H2O <=> Selenite + 3 NADPH + 5 H+ (R03596, EC 1.8.1.9). Catalysed by thioredoxin reductase (NADPH): EUR_21130, EUR_19500.
* Methylselenic acid => Methaneselenol. 2 NADPH + 2 H+ + Methylselenic acid <=> 2 NADP+ + 2 H2O + Methaneselenol (R09372, EC 1.8.1.9). Catalysed by thioredoxin reductase (NADPH): EUR_21130, EUR_19500.
